De Novo Triacylglycerol Biosynthesis TG(18:1(11Z)/18:3(9Z,12Z,15Z)/24:1(15Z)) (SMP0074953, PW075969)

Organism: Bos taurus
Category: Metabolic

Description
A triglyceride (TG, triacylglycerol, TAG, or triacylglyceride) is an ester derived from glycerol and three fatty acids. Triglycerides are the main constituents of body fat in humans and other animals, as well as vegetable fat. They are also present in the blood to enable the bidirectional transference of adipose fat and blood glucose from the liver, and are a major component of human skin oils (Wikipedia). De novo biosynthesis of triglycerides is also known as the phosphatidic acid pathway, and it is mainly associated with the liver and adipose tissue. All membrane-localized enzymes are coloured dark green in the image. First, dihydroxyacetone phosphate (or glycerone phosphate) from glycolysis is used by the cytosolic enzyme glycerol-3-phosphate dehydrogenase [NAD(+)] to synthesize sn-glycerol 3-phosphate. Second, the mitochondrial outer membrane enzyme glycerol-3-phosphate acyltransferase esterifies an acyl-group to the sn-1 position of sn-glycerol 3-phosphate to form 1-acyl-sn-glycerol 3-phosphate (lysophosphatidic acid or LPA). The next three steps are localized to the endoplasmic reticulum membrane. The enzyme 1-acyl-sn-glycerol-3-phosphate acyltransferase converts LPA into phosphatidic acid (1,2-diacyl-sn-glycerol 3-phosphate) by esterifying an acyl-group to the sn-2 position of the glycerol backbone. Next, magnesium-dependent phosphatidate phosphatase catalyzes the conversion of phosphatidic acid into diacylglycerol. Last, the enzyme diacylglycerol O-acyltransferase synthesizes triacylglycerol from diacylglycerol and a fatty acyl-CoA.

Steps
1. NADH + Dihydroxyacetone phosphate + Hydrogen Ion => NAD + Glycerol 3-phosphate; catalyst: Glycerol-3-phosphate dehydrogenase [NAD(+)], cytoplasmic (GPD1)
2. Glycerol 3-phosphate + cis-Vaccenoyl-CoA => Coenzyme A + LPA(18:1(11Z)/0:0); catalyst: Dihydroxyacetone phosphate acyltransferase (GNPAT)
3. Transport: LPA(18:1(11Z)/0:0) [Mitochondrial Outer Membrane] => LPA(18:1(11Z)/0:0) [Endoplasmic Reticulum Membrane]
4. alpha-Linolenoyl-CoA + LPA(18:1(11Z)/0:0) => Coenzyme A + PA(18:1(11Z)/18:3(9Z,12Z,15Z)); catalyst: 1-acyl-sn-glycerol-3-phosphate acyltransferase alpha (AGPAT1)
5. Water + PA(18:1(11Z)/18:3(9Z,12Z,15Z)) => DG(18:1(11Z)/18:3(9Z,12Z,15Z)/0:0) + Phosphate; catalyst: Lipin 1 (LPIN1)
6. Nervonoyl-CoA + DG(18:1(11Z)/18:3(9Z,12Z,15Z)/0:0) => Coenzyme A + TG(18:1(11Z)/18:3(9Z,12Z,15Z)/24:1(15Z)); catalyst: Diacylglycerol O-acyltransferase 1 (DGAT1)

Linked pathways
Glycolysis via Dihydroxyacetone phosphate

Proteins
Glycerol-3-phosphate dehydrogenase [NAD(+)], cytoplasmic (GPD1, Q5EA88); Dihydroxyacetone phosphate acyltransferase (GNPAT, A4IF87); Lipin 1 (LPIN1, E1BPE8); Diacylglycerol O-acyltransferase 1 (DGAT1, Q8MK44); 1-acyl-sn-glycerol-3-phosphate acyltransferase alpha (AGPAT1, Q95JH2)

Metabolites
Coenzyme A; DG(18:1(11Z)/18:3(9Z,12Z,15Z)/0:0); Dihydroxyacetone phosphate; Glycerol 3-phosphate; Hydrogen Ion; LPA(18:1(11Z)/0:0); NAD; NADH; Nervonoyl-CoA; PA(18:1(11Z)/18:3(9Z,12Z,15Z)); Phosphate; TG(18:1(11Z)/18:3(9Z,12Z,15Z)/24:1(15Z)); Water; alpha-Linolenoyl-CoA; cis-Vaccenoyl-CoA